# Bacterial chemotaxis - Vibrio sp. D3
KEGG pathway vii02030
Organism: Vibrio sp. D3 (Prokaryotes > Bacteria > other Gammaproteobacteria > Vibrio)
Genes are placed on KEGG's reference pathway by orthology. The organism may not use every step.
Only part of this genome's gene assignments is listed here.
Class: Cellular Processes > Cell motility

[Interactions and regulation (reference wiring, genes placed by orthology)]
* fliM acts indirectly on motA/pomA.
* Maltose activates malE.
* D-Ribose activates rbsB.

[Genes]
* fliM (ACHFJ9_18605): flagellar motor switch protein FliM [K02416]
* motA (ACHFJ9_05990): chemotaxis protein MotA [K02556]
* pomA (ACHFJ9_11465): chemotaxis protein MotA [K02556]
* ACHFJ9_17035: methyl-accepting chemotaxis protein [K03406]
* malE (ACHFJ9_06945): maltose/maltodextrin transport system substrate-binding protein [K10108]
* rbsB (ACHFJ9_02005): ribose transport system substrate-binding protein [K10439]
